Pentose phosphate pathway in an organism or community that the file does not name
Subsystem of SRR9274796.asm1 (Gibbons-Lab/2021_microbiome_course_data), a genome-scale metabolic model of an organism or community that the file does not name. It holds 14 reactions and 12 genes.
The model file names no subsystems; reactions are grouped by the subsystem or pathway that their identifiers have in BiGG, VMH, KEGG or MetaCyc, so a group may be only a fragment of its pathway.

reaction | equation | compartment | EC | gene rule | PMID
FBA3: Sedoheptulose 1,7-bisphosphate D-glyceraldehyde-3-phosphate-lyase | Sedoheptulose 1,7-bisphosphate ⇌ Dihydroxyacetone phosphate + D-Erythrose 4-phosphate | cytosol | 4.1.2.13 | k141_75_73 | -
TALA: Transaldolase | Glyceraldehyde 3-phosphate + Sedoheptulose 7-phosphate ⇌ D-Erythrose 4-phosphate + D-Fructose 6-phosphate | cytosol | 2.2.1.2 | k141_24_7 | -
TKT2: Transketolase | D-Erythrose 4-phosphate + D-Xylulose 5-phosphate ⇌ D-Fructose 6-phosphate + Glyceraldehyde 3-phosphate | cytosol | 2.2.1.1 | k141_24_6 | -
TKT1: Transketolase | Alpha-D-Ribose 5-phosphate + D-Xylulose 5-phosphate ⇌ Glyceraldehyde 3-phosphate + Sedoheptulose 7-phosphate | cytosol | 2.2.1.1 | k141_24_6 | -
G6PDH2r: Glucose 6-phosphate dehydrogenase | D-Glucose 6-phosphate + NADP+ ⇌ 6-phospho-D-glucono-1,5-lactone + H+ + NADPH | cytosol | 1.1.1.363, 1.1.1.49 | k141_13_148 | -
PGL: 6-phosphogluconolactonase | 6-phospho-D-glucono-1,5-lactone + H2O → 6-Phospho-D-gluconate + H+ | cytosol | 3.1.1.31 | k141_13_148 or k141_13_150 or k141_72_46 | -
EDD: 6-phosphogluconate dehydratase | 6-Phospho-D-gluconate → 2-Dehydro-3-deoxy-D-gluconate 6-phosphate + H2O | cytosol | 4.2.1.12 | k141_56_37 | -
EDA: 2-dehydro-3-deoxy-phosphogluconate aldolase | 2-Dehydro-3-deoxy-D-gluconate 6-phosphate → Glyceraldehyde 3-phosphate + Pyruvate | cytosol | 4.1.2.14, 4.1.2.55 | - | -
GND: Phosphogluconate dehydrogenase | 6-Phospho-D-gluconate + NADP+ → CO2 + NADPH + D-Ribulose 5-phosphate | cytosol | 1.1.1.351, 1.1.1.44 | k141_13_151 | -
RPE: Ribulose 5-phosphate 3-epimerase | D-Ribulose 5-phosphate ⇌ D-Xylulose 5-phosphate | cytosol | 5.1.3.1 | k141_26_10 | -
PKETX: Phosphoketolase (xylulose-5-phosphate utilizing) | Phosphate + D-Xylulose 5-phosphate → Acetyl phosphate + Glyceraldehyde 3-phosphate + H2O | cytosol | - | k141_11_5 | -
RPI: Ribose-5-phosphate isomerase | Alpha-D-Ribose 5-phosphate ⇌ D-Ribulose 5-phosphate | cytosol | 5.3.1.6 | k141_3_6 | -
G6PI: Glucose 6 phosphate isomerase | D-Glucose 6-phosphate ⇌ Beta D glucose 6 phosphate | cytosol | 5.1.3.15, 5.3.1.9 | k141_9_31 | -
G6PBDH: Beta-D-Glucose-6-phosphate NADP+ 1-oxoreductase | Beta D glucose 6 phosphate + NADP+ → 6-phospho-D-glucono-1,5-lactone + H+ + NADPH | cytosol | 1.1.1.363, 1.1.1.49 | k141_13_148 | -

Genes: k141_56_37, k141_75_73, k141_13_148, k141_9_31, k141_13_151, k141_13_150, k141_72_46, k141_11_5, k141_26_10, k141_3_6, k141_24_7, k141_24_6